lactose degradation III in an organism or community that the file does not name
Subsystem of akk_GCF_018847155.1 (Zhangjyfree/fast-mic-manuscript), a genome-scale metabolic model of an organism or community that the file does not name. It holds 6 reactions and 6 genes.

1. Lactose galactohydrolase (rxn00816_c0), EC 3.2.1.23
   H2O + LACT => D-Glucose + Galactose  (cytosol)
   Genes: NZ_CP072024_1_1249 or NZ_CP072024_1_1502 or NZ_CP072024_1_1847 or NZ_CP072024_1_1866 or NZ_CP072024_1_920 or NZ_CP072024_1_975

2. Lactose galactohydrolase (rxn15136_c0), EC 3.2.1.108
   H2O + beta-Lactose => beta D-Galactose + beta-D-Glucose  (cytosol)
   Genes: NZ_CP072024_1_1847 or NZ_CP072024_1_920

3. Lactose galactohydrolase (rxn15230_c0), EC 3.2.1.23
   H2O + LACT => Galactose + ALPHA-D-GLUCOSE  (cytosol)
   Genes: NZ_CP072024_1_1249 or NZ_CP072024_1_1502 or NZ_CP072024_1_1847 or NZ_CP072024_1_1866 or NZ_CP072024_1_920 or NZ_CP072024_1_975

4. Lactose galactohydrolase (rxn15582_c0), EC 3.2.1.108
   H2O + LACT => beta D-Galactose + ALPHA-D-GLUCOSE  (cytosol)
   Genes: NZ_CP072024_1_1847 or NZ_CP072024_1_920

5. Lactase (rxn15588_c0), EC 3.2.1.108
   H2O + LACT => beta D-Galactose + beta-D-Glucose  (cytosol)
   Genes: NZ_CP072024_1_1847 or NZ_CP072024_1_920

6. Lactose galactohydrolase (rxn35560_c0), EC 3.2.1.108
   H2O + beta-Lactose => D-Glucose + Galactose  (cytosol)
   Genes: NZ_CP072024_1_1847 or NZ_CP072024_1_920